Tetrahydrobiopterin metabolism in Staphylococcus aureus M1016
Subsystem of AGORA2 Staphylococcus aureus M1016, a genome-scale metabolic model of Staphylococcus aureus M1016, version 2.01. It holds 3 reactions and 2 genes.

- 6,7-dihydrobiopterin + H+ + NADH => NAD+ + 5,6,7,8-tetrahydrobiopterin in the cytosol. 6, 7-Dihydropteridine Reductase (EC 1.5.1.34), encoded by U57_RS14285.
- GTP + H2O => 7,8-dihydroneopterin 3-triphosphate(4-) + Formate + H+ in the cytosol. GTP Cyclohydrolase I (EC 3.5.4.16), encoded by 1158710.3.88_2.peg.
- 6,7-dihydrobiopterin + H+ + NADPH => NADP+ + 5,6,7,8-tetrahydrobiopterin in the cytosol. NADPH:6, 7-Dihydropteridine Oxidoreductase Ec:1.5.1.34, encoded by U57_RS14285.

Genes: U57_RS14285, 1158710.3.88_2.peg